AGORA2 Rothia dentocariosa ATCC 17931: Vitamin B12 metabolism
Organism: Rothia dentocariosa ATCC 17931
8 reactions and 4 genes.

1. Cobinamide adenyltransferase, EC 2.5.1.17
   ATP + Cobinamide + H+ ⇌ Adenosyl cobinamide + triphosphate(5-)  (cytosol)
   MetaNetX MNXR81868

2. Adenosyl cobinamide kinase, EC 2.7.1.156
   Adenosyl cobinamide + ATP → Adenosyl cobinamide phosphate + ADP + H+  (cytosol)
   MetaNetX MNXR81559

3. Adenosyl cobinamide phosphate guanyltransferase, EC 2.7.1.156
   Adenosyl cobinamide phosphate + GTP + H+ → Adenosine-GDP-cobinamide + Diphosphate  (cytosol)
   MetaNetX MNXR356

4. Adenosylcobalamin 5-phosphate synthase, EC 3.1.3.73
   Adenosine-GDP-cobinamide + N1-(alpha-D-ribosyl)-5,6-dimethylbenzimidazole → Adenosylcobalamin + GMP + H+  (cytosol)
   MetaNetX MNXR81563

5. alpha-ribazole 5-phosphate phosphatase, EC 3.1.3.-
   N1-(5-Phospho-alpha-D-ribosyl)-5,6-dimethylbenzimidazole + H2O → phosphate + N1-(alpha-D-ribosyl)-5,6-dimethylbenzimidazole  (cytosol)
   MetaNetX MNXR4671

6. S adenosyl L methionine uroporphyrinogen III C methyltransferase
   S-Adenosyl-L-methionine + Uroporphyrinogen III ⇌ S-Adenosyl-L-homocysteine + H+ + Precorrin 1  (cytosol)
   Genes: g.3274.peg.1048 or g.3274.peg.639
   MetaNetX MNXR5475

7. S adenosyl L methionine precorrin 1 C methyltransferase
   S-Adenosyl-L-methionine + Precorrin 1 ⇌ S-Adenosyl-L-homocysteine + dihydrosirohydrochlorin  (cytosol)
   Genes: g.3274.peg.639 or g.3274.peg.1048
   MetaNetX MNXR6043

8. sirohydrochlorin dehydrogenase (NAD), EC 1.3.1.76, 2.1.1.107
   dihydrosirohydrochlorin + NAD+ → H+ + NADH + sirohydrochlorin  (cytosol)
   Genes: 762948.4.110_2.peg or 762948.4.2043_2.peg
   MetaNetX MNXR69898

Genes: g.3274.peg.639, g.3274.peg.1048, 762948.4.110_2.peg, 762948.4.2043_2.peg